A KEGG organism pathway
Organism: Klebsiella pneumoniae 34618 (Prokaryotes > Bacteria > Enterobacteria > Klebsiella) (part 7 of 11)
Projected from a reference pathway through KEGG orthologs, so not all of it need apply to this organism.

Further reactions
  2-Oxoglutarate <=> L-Glutamate. L-Glutamate + NADP+ + H2O <=> 2-Oxoglutarate + Ammonia + NADPH + H+ (R00248, EC 1.4.1.13, 1.4.1.3, 1.4.1.4). Catalysed by glutamate dehydrogenase (NAD(P)+): LI86_14165; glutamate dehydrogenase (NADP+): LI86_15970; glutamate synthase (NADPH) large chain: gltB (LI86_02595); glutamate synthase (NADPH) small chain: LI86_02590.
  D-Erythrose 4-phosphate + Glycerone phosphate <=> Sedoheptulose 1,7-bisphosphate. Sedoheptulose 1,7-bisphosphate <=> Glycerone phosphate + D-Erythrose 4-phosphate (R01829, EC 4.1.2.13). Catalysed by fructose-bisphosphate aldolase, class II: LI86_04325, LI86_20870, LI86_26315; fructose-bisphosphate aldolase, class I: LI86_08360.
  trans-Anhydromevalonate 5-phosphate <=> Isopentenyl phosphate. trans-Anhydromevalonate 5-phosphate <=> Isopentenyl phosphate + CO2 (R12895, EC 4.1.1.126). Catalysed by flavin prenyltransferase: LI86_05605, LI86_07560.
  2-Phosphoglycolate <=> Glycolate. 2-Phosphoglycolate + H2O <=> Glycolate + Orthophosphate (R01334, EC 3.1.3.18). Catalysed by phosphoglycolate phosphatase: LI86_01845.
  Glyoxylate + L-Glutamate <=> 2-Oxoglutarate + Glycine. Glycine + 2-Oxoglutarate <=> Glyoxylate + L-Glutamate (R00372, EC 2.6.1.-). Catalysed by 2-aminoadipate transaminase: LI86_03710.
  Glyoxylate <=> Glycine. L-Alanine + Glyoxylate <=> Pyruvate + Glycine (R00369, EC 2.6.1.-). Catalysed by 2-aminoadipate transaminase: LI86_03710.
  Hydroxypyruvate <=> D-Glycerate. D-Glycerate + NADP+ <=> Hydroxypyruvate + NADPH + H+ (R01392, EC 1.1.1.79, 1.1.1.81). Catalysed by glyoxylate/hydroxypyruvate/2-ketogluconate reductase: LI86_01000; glyoxylate/hydroxypyruvate reductase: LI86_06235, ghrA.
  Uridine <=> alpha-D-Ribose 1-phosphate. Uridine + Orthophosphate <=> Uracil + alpha-D-Ribose 1-phosphate (R01876, EC 2.4.2.2, 2.4.2.3). Catalysed by uridine phosphorylase: LI86_25630; purine/pyrimidine-nucleoside phosphorylase: LI86_20940.
  D-Ribulose 1-phosphate <=> Glycerone phosphate. D-Ribulose 1-phosphate <=> Glycerone phosphate + Glycolaldehyde (R12696, EC 4.1.2.17). Catalysed by L-fuculose-phosphate aldolase: LI86_05315.
  Xylitol <=> D-Xylulose. Xylitol + NAD+ <=> D-Xylulose + NADH + H+ (R01896, EC 1.1.1.14). Catalysed by L-iditol 2-dehydrogenase: LI86_16050.
  D-Xylulose <=> D-Xylulose 5-phosphate. ATP + D-Xylulose <=> ADP + D-Xylulose 5-phosphate (R01639, EC 2.7.1.17). Catalysed by xylulokinase: LI86_00930, LI86_08395.
  3,4-Dihydroxy-L-phenylalanine <=> 4,5-seco-Dopa. 3,4-Dihydroxy-L-phenylalanine + Oxygen <=> 4,5-seco-Dopa (R08836, EC 1.13.11.-). Catalysed by 4,5-DOPA dioxygenase extradiol: LI86_03525.
  Coproporphyrin III <=> Fe-coproporphyrin III. Fe-coproporphyrin III + 2 H+ <=> Coproporphyrin III + Fe2+ (R11329, EC 4.99.1.9). Catalysed by protoporphyrin/coproporphyrin ferrochelatase: LI86_20310.
  L-Leucine <=> 4-Methyl-2-oxopentanoate. L-Leucine + 2-Oxoglutarate <=> 4-Methyl-2-oxopentanoate + L-Glutamate (R01090, EC 2.6.1.42). Catalysed by branched-chain amino acid aminotransferase: LI86_25935.
  Oxaloacetate <=> L-Aspartate. L-Aspartate + 2-Oxoglutarate <=> Oxaloacetate + L-Glutamate (R00355, EC 2.6.1.1). Catalysed by aspartate aminotransferase: LI86_17260.
  Pyruvate <=> L-Alanine. L-Alanine + 2-Oxoglutarate <=> Pyruvate + L-Glutamate (R00258, EC 2.6.1.2). Catalysed by alanine-synthesizing transaminase: LI86_07670.
  N-Acetyl-L-citrulline <=> L-Citrulline. N-Acetyl-L-citrulline + H2O <=> Acetate + L-Citrulline (R09107, EC 3.5.1.16). Catalysed by acetylornithine deacetylase: LI86_26055.
  Anthraniloyl-CoA <=> 2-Methylquinolin-4-ol. Anthraniloyl-CoA + 2 Malonyl-CoA <=> 2-Methylquinolin-4-ol + 3 CO2 + 3 CoA (R12049, EC 2.3.1.-). Catalysed by acyl carrier protein: LI86_16610.
  Indoleglycerol phosphate <=> Indole. Indoleglycerol phosphate <=> Indole + D-Glyceraldehyde 3-phosphate (R02340, EC 4.2.1.20). Catalysed by tryptophan synthase alpha chain: LI86_15710; tryptophan synthase beta chain: LI86_15705.
  Acetate <=> Acetyl-CoA. ATP + Acetate + CoA <=> AMP + Diphosphate + Acetyl-CoA (R00235, EC 6.2.1.1). Catalysed by acetyl-CoA synthetase: LI86_24830.
  CO2 <=> Formate. CO2 + Hydrogen <=> Formate (R12754, EC 1.17.98.5). Catalysed by formate dehydrogenase (hydrogenase) / hydrogen-dependent carbon dioxide reductase: LI86_10935, LI86_24805, LI86_24810.
  5,10-Methylenetetrahydrofolate <=> 5-Methyltetrahydrofolate. 5-Methyltetrahydrofolate + NAD+ <=> 5,10-Methylenetetrahydrofolate + NADH + H+ (R07168, EC 1.5.1.54). Catalysed by methylenetetrahydrofolate reductase (NADH): metF (LI86_26090).
  Thiamin monophosphate <=> Thiamine. Thiamin monophosphate + H2O <=> Thiamine + Orthophosphate (R02135, EC 3.1.3.1, 3.1.3.100). Catalysed by alkaline phosphatase: LI86_20980; ribosome biogenesis GTPase / thiamine phosphate phosphatase: LI86_24360.
  3-Ureidopropionate <=> beta-Alanine. 3-Ureidopropionate + H2O <=> beta-Alanine + CO2 + Ammonia (R00905, EC 3.5.1.6). Catalysed by beta-ureidopropionase / N-carbamoyl-L-amino-acid hydrolase: LI86_17230.
  (R)-3-Ureidoisobutyrate <=> (R)-3-Amino-2-methylpropanoate. (R)-3-Ureidoisobutyrate + H2O <=> (R)-3-Amino-2-methylpropanoate + CO2 + Ammonia (R04666, EC 3.5.1.6). Catalysed by beta-ureidopropionase / N-carbamoyl-L-amino-acid hydrolase: LI86_17230.
  L-Threonine <=> 2-Oxobutanoate. L-Threonine <=> 2-Oxobutanoate + Ammonia (R00996, EC 4.3.1.19). Catalysed by threonine dehydratase: LI86_09825, LI86_25925.
  7,8-Dihydroneopterin 3'-triphosphate <=> 6-Pyruvoyltetrahydropterin. 7,8-Dihydroneopterin 3'-triphosphate <=> 6-Pyruvoyltetrahydropterin + Triphosphate (R04286, EC 4.2.3.12). Catalysed by 6-pyruvoyltetrahydropterin/6-carboxytetrahydropterin synthase: LI86_05490.
  Ammonia <=> L-Glutamine. ATP + L-Glutamate + Ammonia <=> ADP + Orthophosphate + L-Glutamine (R00253, EC 6.3.1.2). Catalysed by glutamine synthetase: glnA (LI86_26415).
  (2R)-3-Sulfolactate <=> 3-Sulfopyruvate. (2R)-3-Sulfolactate + NAD+ <=> 3-Sulfopyruvate + NADH + H+ (R07136, EC 1.1.1.37). Catalysed by malate dehydrogenase: LI86_02540.
  L-Aspartate 4-semialdehyde <=> L-2,4-Diaminobutanoate. L-Glutamate + L-Aspartate 4-semialdehyde <=> 2-Oxoglutarate + L-2,4-Diaminobutanoate (R06977, EC 2.6.1.76). Catalysed by diaminobutyrate-2-oxoglutarate transaminase: LI86_12400.
  3-Oxopropanoate <=> Acetyl-CoA. 3-Oxopropanoate + CoA + NAD+ <=> Acetyl-CoA + CO2 + NADH + H+ (R00705, EC 1.2.1.18, 1.2.1.27). Catalysed by malonate-semialdehyde dehydrogenase (acetylating) / methylmalonate-semialdehyde dehydrogenase: LI86_23755.
  3-Oxopropanoate <=> Acetyl-CoA. 3-Oxopropanoate + CoA + NADP+ <=> Acetyl-CoA + CO2 + NADPH + H+ (R00706, EC 1.2.1.18). Catalysed by malonate-semialdehyde dehydrogenase (acetylating) / methylmalonate-semialdehyde dehydrogenase: LI86_23755.
  O-Phospho-L-homoserine <=> L-Threonine. O-Phospho-L-homoserine + H2O <=> L-Threonine + Orthophosphate (R01466, EC 4.2.3.1). Catalysed by threonine synthase: LI86_22755.
  Reduced FMN <=> FMN. Reduced FMN + NAD+ <=> FMN + NADH + H+ (R05705, EC 1.5.1.36, 1.5.1.41). Catalysed by flavin reductase (NADH): hpaC (LI86_23215); NAD(P)H-flavin reductase: fre (LI86_25570).
  Acetoacetate <=> (R)-3-Hydroxybutanoate. (R)-3-Hydroxybutanoate + NAD+ <=> Acetoacetate + NADH + H+ (R01361, EC 1.1.1.30). Catalysed by 3-hydroxybutyrate dehydrogenase: LI86_11085.
  1-Dephospho-KDO2-lipid A <=> 1-PEtN-KDO2-lipid A. Phosphatidylethanolamine + 1-Dephospho-KDO2-lipid A <=> Diacylglycerol + 1-PEtN-KDO2-lipid A (R12202, EC 2.7.8.43). Catalysed by lipid A ethanolaminephosphotransferase: LI86_18050.
  L-Serine <=> Pyruvate. L-Serine <=> Pyruvate + Ammonia (R00220, EC 4.3.1.17, 4.3.1.19). Catalysed by L-serine dehydratase: LI86_05385, LI86_09630; threonine dehydratase: LI86_09825, LI86_25925.
  8-Amino-7-(carboxyamino)nonanoate <=> Dethiobiotin. 8-Amino-7-(carboxyamino)nonanoate + ATP <=> Dethiobiotin + ADP + Orthophosphate (R12934, EC 6.3.3.3). Catalysed by dethiobiotin synthetase: LI86_13715, bioD.
  Decaprenol phosphate + UDP-N-acetyl-D-glucosamine <=> GlcNAc-pyrophosphoryldecaprenol. UDP-N-acetyl-D-glucosamine + Decaprenol phosphate <=> UMP + GlcNAc-pyrophosphoryldecaprenol (R12075, EC 2.7.8.35). Catalysed by UDP-GlcNAc:undecaprenyl-phosphate/decaprenyl-phosphate GlcNAc-1-phosphate transferase: LI86_25860.
  1D-myo-Inositol 3-phosphate <=> myo-Inositol. 1D-myo-Inositol 3-phosphate + H2O <=> myo-Inositol + Orthophosphate (R01187, EC 3.1.3.25). Catalysed by myo-inositol-1(or 4)-monophosphatase: LI86_06720, LI86_18955, LI86_24960.
  Glycerone <=> Glycerone phosphate. ATP + Glycerone <=> ADP + Glycerone phosphate (R01011, EC 2.7.1.29). Catalysed by glycerone kinase: LI86_03265.
  6-Phospho-D-gluconate <=> 2-Dehydro-3-deoxy-6-phospho-D-gluconate. 6-Phospho-D-gluconate <=> 2-Dehydro-3-deoxy-6-phospho-D-gluconate + H2O (R02036, EC 4.2.1.12). Catalysed by phosphogluconate dehydratase: LI86_09430.
  (S)-Malate <=> Pyruvate + CO2. (S)-Malate + NADP+ <=> Pyruvate + CO2 + NADPH + H+ (R00216, EC 1.1.1.40). Catalysed by malate dehydrogenase (oxaloacetate-decarboxylating)(NADP+): LI86_07050.
  sn-Glycerol 3-phosphate <=> 1-Acyl-sn-glycerol 3-phosphate. sn-Glycerol 3-phosphate + Acyl-CoA <=> 1-Acyl-sn-glycerol 3-phosphate + CoA (R00851, EC 2.3.1.15). Catalysed by glycerol-3-phosphate O-acyltransferase: LI86_25105.
  1-Acyl-sn-glycerol 3-phosphate <=> Phosphatidate. Phosphatidate + CoA <=> 1-Acyl-sn-glycerol 3-phosphate + Acyl-CoA (R02241, EC 2.3.1.51). Catalysed by 1-acyl-sn-glycerol-3-phosphate acyltransferase: LI86_03605.
  (S)-1-Pyrroline-5-carboxylate <=> L-Proline. L-Proline + NAD+ <=> (S)-1-Pyrroline-5-carboxylate + NADH + H+ (R01248, EC 1.5.1.2). Catalysed by pyrroline-5-carboxylate reductase: LI86_20970.
  3-(Methylthio)propanoate <=> 3-(Methylthio)propanoyl-CoA. ATP + 3-(Methylthio)propanoate + CoA <=> AMP + Diphosphate + 3-(Methylthio)propanoyl-CoA (R10820, EC 6.2.1.44). Catalysed by 3-(methylthio)propionyl---CoA ligase: LI86_16460.
  1,6-Anhydro-N-acetyl-beta-muramate <=> N-Acetylmuramic acid 6-phosphate. ATP + 1,6-Anhydro-N-acetyl-beta-muramate + H2O <=> ADP + N-Acetylmuramic acid 6-phosphate (R12755, EC 2.7.1.170). Catalysed by anhydro-N-acetylmuramic acid kinase: anmK (LI86_11485).
  Prephenate <=> L-Arogenate. Oxaloacetate + L-Arogenate <=> L-Aspartate + Prephenate (R01731, EC 2.6.1.57). Catalysed by aromatic-amino-acid transaminase: LI86_14420, LI86_25035.
  alpha-D-Glucose 6-phosphate <=> D-Glucose 1-phosphate. D-Glucose 1-phosphate <=> alpha-D-Glucose 6-phosphate (R00959, EC 5.4.2.2). Catalysed by phosphoglucomutase: LI86_18530.
  Pectin <=> Pectate. Pectin + n H2O <=> n Methanol + Pectate (R02362, EC 3.1.1.11). Catalysed by pectinesterase: LI86_18140.
  L-Ornithine <=> D-Ornithine (R00672, EC 5.1.1.10). Catalysed by amino-acid racemase: LI86_04855.
  L-Arogenate <=> L-Phenylalanine. L-Arogenate <=> L-Phenylalanine + H2O + CO2 (R00691, EC 4.2.1.51, 4.2.1.91). Catalysed by cyclohexadienyl dehydratase: LI86_06220; chorismate mutase / prephenate dehydratase: pheA.
  N-Acetyl-D-glucosamine <=> N-Acetyl-D-glucosamine 6-phosphate. ATP + N-Acetyl-D-glucosamine <=> ADP + N-Acetyl-D-glucosamine 6-phosphate (R01201, EC 2.7.1.59). Catalysed by N-acetylglucosamine kinase: LI86_16475.
  L-Ornithine <=> Putrescine. L-Ornithine <=> Putrescine + CO2 (R00670, EC 4.1.1.17). Catalysed by ornithine decarboxylase: LI86_04090.
  Nitrate <=> Nitrite. Nitrate + Hydroquinone <=> Nitrite + Quinone + H2O (R09497, EC 1.7.5.1). Catalysed by nitrate reductase / nitrite oxidoreductase, alpha subunit: narZ; nitrate reductase / nitrite oxidoreductase, beta subunit: narH; nitrate reductase gamma subunit: narI.
  UDP-glucuronate <=> UDP-D-galacturonate (R01385, EC 5.1.3.6). Catalysed by UDP-glucuronate 4-epimerase: LI86_08610, LI86_08625.
  UDP-alpha-D-galactose <=> UDP-alpha-D-galactofuranose (R00505, EC 5.4.99.9). Catalysed by UDP-galactopyranose mutase: LI86_08645.
  Hexadecanoic acid <=> Palmitoyl-CoA. ATP + Hexadecanoic acid + CoA <=> AMP + Palmitoyl-CoA + Diphosphate (R01280, EC 6.2.1.3). Catalysed by long-chain-fatty-acid---CoA ligase: LI86_09670.
  Ubiquinone + NADH + H+ => Ubiquinol + NAD+. Ubiquinone + NADH + H+ + 4 H+ <=> Ubiquinol + NAD+ + 4 H+ (R11945, EC 7.1.1.2). Catalysed by NADH-quinone oxidoreductase subunit A: LI86_07685; NADH-quinone oxidoreductase subunit B: LI86_07690; NADH-quinone oxidoreductase subunit E: LI86_07700; NADH-quinone oxidoreductase subunit F: LI86_07705; NADH-quinone oxidoreductase subunit G: LI86_07710; NADH-quinone oxidoreductase subunit H: LI86_07715; NADH-quinone oxidoreductase subunit I: LI86_07720; NADH-quinone oxidoreductase subunit J: LI86_07725; NADH-quinone oxidoreductase subunit K: LI86_07730; NADH-quinone oxidoreductase subunit L: LI86_07735; NADH-quinone oxidoreductase subunit M: LI86_07740; NADH-quinone oxidoreductase subunit N: LI86_07745; NADH-quinone oxidoreductase subunit C/D: LI86_07695.
  D-Ribose 5-phosphate <=> 5-Phospho-alpha-D-ribose 1-diphosphate. ATP + D-Ribose 5-phosphate <=> AMP + 5-Phospho-alpha-D-ribose 1-diphosphate (R01049, EC 2.7.6.1). Catalysed by ribose-phosphate pyrophosphokinase: LI86_10125.
  2-Oxoadipate <=> Glutaryl-CoA. 2-Oxoadipate + CoA + NAD+ <=> Glutaryl-CoA + CO2 + NADH + H+ (R01933, EC 1.2.1.-). Catalysed by dihydrolipoyl dehydrogenase: LI86_21335, LI86_22130; 2-oxoglutarate dehydrogenase E2 component (dihydrolipoamide succinyltransferase): LI86_18405.
  3-Dehydroshikimate <=> 3,4-Dihydroxybenzoate. 3-Dehydroshikimate <=> 3,4-Dihydroxybenzoate + H2O (R01627, EC 4.2.1.118). Catalysed by 3-dehydroshikimate dehydratase: LI86_10730.
  Malonyl-[acyl-carrier protein] + Hexadecanoyl-[acp] <=> 3-Oxostearoyl-[acp]. Hexadecanoyl-[acp] + Malonyl-[acyl-carrier protein] <=> 3-Oxostearoyl-[acp] + Acyl-carrier protein + CO2 (R07762, EC 2.3.1.179, 2.3.1.41). Catalysed by 3-oxoacyl-[acyl-carrier-protein] synthase I: LI86_07500; 3-oxoacyl-[acyl-carrier-protein] synthase II: LI86_12565, LI86_16605.
  3-Oxostearoyl-[acp] <=> (3R)-3-Hydroxyoctadecanoyl-[acyl-carrier protein]. 3-Oxostearoyl-[acp] + NADPH + H+ <=> (3R)-3-Hydroxyoctadecanoyl-[acyl-carrier protein] + NADP+ (R07763, EC 1.1.1.100). Catalysed by 3-oxoacyl-[acyl-carrier protein] reductase: LI86_13010, fabG, LI86_19005, LI86_21360.
  (3R)-3-Hydroxyoctadecanoyl-[acyl-carrier protein] <=> (2E)-Octadecenoyl-[acp]. (3R)-3-Hydroxyoctadecanoyl-[acyl-carrier protein] <=> (2E)-Octadecenoyl-[acp] + H2O (R07764, EC 2.3.1.-, 4.2.1.-). Catalysed by 3-hydroxyacyl-[acyl-carrier-protein] dehydratase: LI86_21720.
  (2E)-Octadecenoyl-[acp] <=> Octadecanoyl-[acyl-carrier protein]. (2E)-Octadecenoyl-[acp] + NADH + H+ <=> Octadecanoyl-[acyl-carrier protein] + NAD+ (R07765, EC 1.3.1.9). Catalysed by enoyl-[acyl-carrier protein] reductase I: LI86_15540.
  Octanoic acid <=> [Lipoyl-carrier protein E2]-N6-octanoyl-L-lysine. ATP + Octanoic acid + Lipoyl-carrier protein E2 <=> [Lipoyl-carrier protein E2]-N6-octanoyl-L-lysine + AMP + Diphosphate (R12429, EC 6.3.1.20). Catalysed by lipoate---protein ligase: lplA (LI86_22855).
  Retinol <=> Retinal. Retinol + NAD+ <=> Retinal + NADH + H+ (R02124, EC 1.1.1.1). Catalysed by alcohol dehydrogenase: LI86_26260; S-(hydroxymethyl)glutathione dehydrogenase / alcohol dehydrogenase: LI86_11615; alcohol dehydrogenase, propanol-preferring: adhP (LI86_12130).
  CoA <=> Acyl-carrier protein. CoA + Apo-[acyl-carrier protein] <=> Adenosine 3',5'-bisphosphate + Acyl-carrier protein (R01625, EC 2.7.8.7). Catalysed by holo-[acyl-carrier protein] synthase: acpS (LI86_06600); enterobactin synthetase component D / holo-[acyl-carrier protein] synthase: LI86_19100.
  Acyl-carrier protein <=> Pantetheine 4'-phosphate. Acyl-carrier protein + H2O <=> Pantetheine 4'-phosphate + Apo-[acyl-carrier protein] (R01623, EC 3.1.4.14). Catalysed by acyl carrier protein phosphodiesterase: LI86_20835.
  Pantetheine 4'-phosphate <=> Dephospho-CoA. Dephospho-CoA + H2O <=> Pantetheine 4'-phosphate + AMP (R03036, EC 3.6.1.9). Catalysed by nucleoside triphosphate diphosphatase: mazG (LI86_05460).
  Acetoacetyl-CoA <=> Acetoacetate. Succinyl-CoA + Acetoacetate <=> Succinate + Acetoacetyl-CoA (R00410, EC 2.8.3.5). Catalysed by 3-oxoacid CoA-transferase subunit A: LI86_11110; 3-oxoacid CoA-transferase subunit B: LI86_11105.
  Acetoacetyl-CoA <=> (S)-3-Hydroxybutanoyl-CoA. (S)-3-Hydroxybutanoyl-CoA + NADP+ <=> Acetoacetyl-CoA + NADPH + H+ (R01976, EC 1.1.1.157). Catalysed by 3-hydroxybutyryl-CoA dehydrogenase: LI86_11095, LI86_14245.
  (S)-3-Hydroxybutanoyl-CoA <=> (R)-3-Hydroxybutanoyl-CoA (R03276, EC 5.1.2.3). Catalysed by 3-hydroxyacyl-CoA dehydrogenase / enoyl-CoA hydratase / 3-hydroxybutyryl-CoA epimerase: fadJ; 3-hydroxyacyl-CoA dehydrogenase / enoyl-CoA hydratase / 3-hydroxybutyryl-CoA epimerase / enoyl-CoA isomerase: fadB.
  3-Oxopropanoate <=> beta-Alanine. beta-Alanine + 2-Oxoglutarate <=> 3-Oxopropanoate + L-Glutamate (R00908, EC 2.6.1.19, 2.6.1.55). Catalysed by 4-aminobutyrate aminotransferase: LI86_01480; 4-aminobutyrate aminotransferase / (S)-3-amino-2-methylpropionate transaminase / 5-aminovalerate transaminase: LI86_21405; taurine---2-oxoglutarate transaminase: LI86_19235.
  Propanoyl-CoA <=> Propanoyl phosphate. Propanoyl-CoA + Orthophosphate <=> Propanoyl phosphate + CoA (R00921, EC 2.3.1.222, 2.3.1.8). Catalysed by phosphate acetyltransferase: LI86_07635; phosphate propanoyltransferase: LI86_05075.
  Propanoyl-CoA <=> 2-Methylacetoacetyl-CoA. Propanoyl-CoA + Acetyl-CoA <=> CoA + 2-Methylacetoacetyl-CoA (R00927, EC 2.3.1.16). Catalysed by acetyl-CoA acyltransferase: fadI, fadA.
  2,5-Dichloro-4-oxohex-2-enedioate <=> 2,5-Dichloro-carboxymethylenebut-2-en-4-olide. 2,5-Dichloro-carboxymethylenebut-2-en-4-olide + H2O <=> 2,5-Dichloro-4-oxohex-2-enedioate (R06835, EC 3.1.1.45). Catalysed by carboxymethylenebutenolidase: LI86_03680, LI86_25635.
  Fumarate <=> L-Aspartate. L-Aspartate <=> Fumarate + Ammonia (R00490, EC 4.3.1.1). Catalysed by aspartate ammonia-lyase: aspA (LI86_24530).
  L-Glutamate <=> L-Glutamine. L-Glutamine + H2O <=> L-Glutamate + Ammonia (R00256, EC 3.5.1.2, 6.3.5.5). Catalysed by glutaminase: LI86_13330; carbamoyl-phosphate synthase large subunit: carB; carbamoyl-phosphate synthase small subunit: LI86_22560.
  2-Oxoglutaramate <=> 2-Oxoglutarate. 2-Oxoglutaramate + H2O <=> 2-Oxoglutarate + Ammonia (R00269, EC 3.5.1.3). Catalysed by omega-amidase: LI86_21515.
  L-Glutamate <=> D-Glutamate (R00260, EC 5.1.1.3). Catalysed by glutamate racemase: LI86_26005.
  2-Oxoglutarate <=> L-Glutamate. 2 L-Glutamate + NADP+ <=> L-Glutamine + 2-Oxoglutarate + NADPH + H+ (R00114, EC 1.4.1.13). Catalysed by glutamate synthase (NADPH) large chain: gltB; glutamate synthase (NADPH) small chain: LI86_02590.
  L-Glutamate <=> (S)-1-Pyrroline-5-carboxylate. (S)-1-Pyrroline-5-carboxylate + NAD+ + 2 H2O <=> L-Glutamate + NADH + H+ (R00707, EC 1.2.1.88). Catalysed by RHH-type transcriptional regulator, proline utilization regulon repressor / proline dehydrogenase / delta 1-pyrroline-5-carboxylate dehydrogenase: putA.
  2-Oxoglutarate <=> L-Glutamate. L-Glutamate + NAD+ + H2O <=> 2-Oxoglutarate + Ammonia + NADH + H+ (R00243, EC 1.4.1.3). Catalysed by glutamate dehydrogenase (NAD(P)+): LI86_14165.
  2-Hydroxy-3-oxopropanoate <=> 2-Dehydro-3-deoxy-D-glucarate. 2-Hydroxy-3-oxopropanoate + Pyruvate <=> 2-Dehydro-3-deoxy-D-glucarate (R03277, EC 4.1.2.20). Catalysed by 2-dehydro-3-deoxyglucarate aldolase: LI86_03050.
  Glyoxylate <=> Glycolate. Glycolate + NADP+ <=> Glyoxylate + NADPH + H+ (R00465, EC 1.1.1.79). Catalysed by glyoxylate/hydroxypyruvate/2-ketogluconate reductase: LI86_01000; glyoxylate/hydroxypyruvate reductase: LI86_06235, ghrA.
  (4R)-4-Hydroxy-2-oxoglutarate <=> L-erythro-4-Hydroxyglutamate. L-erythro-4-Hydroxyglutamate + 2-Oxoglutarate <=> (4R)-4-Hydroxy-2-oxoglutarate + L-Glutamate (R05052, EC 2.6.1.1). Catalysed by aspartate aminotransferase: LI86_17260.
  L-erythro-4-Hydroxyglutamate <=> L-1-Pyrroline-3-hydroxy-5-carboxylate. L-1-Pyrroline-3-hydroxy-5-carboxylate + NAD+ + 2 H2O <=> L-erythro-4-Hydroxyglutamate + NADH + H+ (R04444, EC 1.2.1.88). Catalysed by RHH-type transcriptional regulator, proline utilization regulon repressor / proline dehydrogenase / delta 1-pyrroline-5-carboxylate dehydrogenase: putA.
  L-erythro-4-Hydroxyglutamate <=> L-1-Pyrroline-3-hydroxy-5-carboxylate. L-1-Pyrroline-3-hydroxy-5-carboxylate + NADP+ + 2 H2O <=> L-erythro-4-Hydroxyglutamate + NADPH + H+ (R04445, EC 1.2.1.88). Catalysed by RHH-type transcriptional regulator, proline utilization regulon repressor / proline dehydrogenase / delta 1-pyrroline-5-carboxylate dehydrogenase: putA.
  L-erythro-4-Hydroxyglutamate <=> L-4-Hydroxyglutamate semialdehyde. L-erythro-4-Hydroxyglutamate + NADH + H+ <=> L-4-Hydroxyglutamate semialdehyde + NAD+ + H2O (R05051, EC 1.2.1.88). Catalysed by RHH-type transcriptional regulator, proline utilization regulon repressor / proline dehydrogenase / delta 1-pyrroline-5-carboxylate dehydrogenase: putA.
  Glycolaldehyde <=> Glycolate. Glycolaldehyde + NAD+ + H2O <=> Glycolate + NADH + H+ (R01333, EC 1.2.1.21). Catalysed by lactaldehyde dehydrogenase / glycolaldehyde dehydrogenase: LI86_14110.
  Pyridoxine <=> Pyridoxine phosphate. ATP + Pyridoxine <=> ADP + Pyridoxine phosphate (R01909, EC 2.7.1.35). Catalysed by pyridoxine kinase: pdxK (LI86_07215), LI86_11505.
  Pyridoxine <=> Pyridoxine phosphate. Pyridoxine + Orthophosphate <=> Pyridoxine phosphate + H2O (R01911, EC 3.1.3.74). Catalysed by sugar-phosphatase / pyridoxal phosphatase: LI86_25655.
  Glycine <=> L-2-Amino-3-oxobutanoic acid. Acetyl-CoA + Glycine <=> CoA + L-2-Amino-3-oxobutanoic acid (R00371, EC 2.3.1.29). Catalysed by glycine C-acetyltransferase: LI86_00760.
  Glycine <=> L-Threonine. L-Threonine <=> Glycine + Acetaldehyde (R00751, EC 4.1.2.48). Catalysed by threonine aldolase: LI86_17530.
  L-Threonine <=> L-2-Amino-3-oxobutanoic acid. L-Threonine + NAD+ <=> L-2-Amino-3-oxobutanoic acid + NADH + H+ (R01465, EC 1.1.1.103). Catalysed by threonine 3-dehydrogenase: tdh (LI86_00765).
  Ammonia <=> Hydroxylamine. Ammonia + NAD+ + H2O <=> Hydroxylamine + NADH + H+ (R00143, EC 1.7.99.1). Catalysed by hydroxylamine reductase: LI86_17510.
  Carbamoyl phosphate + Oxamate <=> Oxalureate. Carbamoyl phosphate + Oxamate <=> Orthophosphate + Oxalureate (R02937, EC 2.1.3.5). Catalysed by oxamate carbamoyltransferase: LI86_12605.
  Pyruvate <=> (S)-Lactate. (S)-Lactate + 2 Ferricytochrome c <=> Pyruvate + 2 Ferrocytochrome c + 2 H+ (R00196, EC 1.1.2.3). Catalysed by L-lactate dehydrogenase (cytochrome): lldD (LI86_00820), LI86_10640.
  Acetate <=> Acetyl adenylate. ATP + Acetate <=> Diphosphate + Acetyl adenylate (R00316, EC 6.2.1.1). Catalysed by acetyl-CoA synthetase: LI86_24830.
  Acetyl adenylate <=> Acetyl-CoA. Acetyl adenylate + CoA <=> AMP + Acetyl-CoA (R00236, EC 6.2.1.1). Catalysed by acetyl-CoA synthetase: LI86_24830.
  Acetaldehyde <=> Acetate. Acetaldehyde + NADP+ + H2O <=> Acetate + NADPH + H+ (R00711, EC 1.2.1.-). Catalysed by aldehyde dehydrogenase: LI86_06170.
  Acetaldehyde <=> Phosphonoacetaldehyde. Phosphonoacetaldehyde + H2O <=> Acetaldehyde + Orthophosphate (R00747, EC 3.11.1.1). Catalysed by phosphonoacetaldehyde hydrolase: LI86_00215.
  Methylphosphonate <=> alpha-D-Ribose 1-methylphosphonate 5-triphosphate. ATP + Methylphosphonate <=> alpha-D-Ribose 1-methylphosphonate 5-triphosphate + Adenine (R10185, EC 2.7.8.37). Catalysed by alpha-D-ribose 1-methylphosphonate 5-triphosphate synthase subunit PhnL: LI86_24735; alpha-D-ribose 1-methylphosphonate 5-triphosphate synthase subunit PhnI: LI86_24720; alpha-D-ribose 1-methylphosphonate 5-triphosphate synthase subunit PhnH: phnH (LI86_24715); alpha-D-ribose 1-methylphosphonate 5-triphosphate synthase subunit PhnG: LI86_24710.
  alpha-D-Ribose 1-methylphosphonate 5-triphosphate <=> alpha-D-Ribose 1-methylphosphonate 5-phosphate. alpha-D-Ribose 1-methylphosphonate 5-triphosphate + H2O <=> alpha-D-Ribose 1-methylphosphonate 5-phosphate + Diphosphate (R10186, EC 3.6.1.63). Catalysed by alpha-D-ribose 1-methylphosphonate 5-triphosphate diphosphatase: LI86_24740.
  alpha-D-Ribose 1-methylphosphonate 5-phosphate <=> alpha-D-Ribose 1,2-cyclic phosphate 5-phosphate. alpha-D-Ribose 1-methylphosphonate 5-phosphate + S-Adenosyl-L-methionine + Reduced acceptor <=> alpha-D-Ribose 1,2-cyclic phosphate 5-phosphate + Methane + L-Methionine + 5'-Deoxyadenosine + Acceptor (R10204, EC 4.7.1.1). Catalysed by alpha-D-ribose 1-methylphosphonate 5-phosphate C-P lyase: LI86_24725.
  alpha-D-Ribose 1,2-cyclic phosphate 5-phosphate <=> D-Ribose 1,5-bisphosphate. alpha-D-Ribose 1,2-cyclic phosphate 5-phosphate + H2O <=> D-Ribose 1,5-bisphosphate (R10205, EC 3.1.4.55). Catalysed by phosphoribosyl 1,2-cyclic phosphate phosphodiesterase: phnP (LI86_24750).
  D-Ribose 1,5-bisphosphate <=> 5-Phospho-alpha-D-ribose 1-diphosphate. D-Ribose 1,5-bisphosphate + ATP <=> 5-Phospho-alpha-D-ribose 1-diphosphate + ADP (R06836, EC 2.7.4.23). Catalysed by ribose 1,5-bisphosphokinase: LI86_24745.
  (S)-Lactate <=> Lactoyl-CoA. Lactoyl-CoA + Propanoate <=> (S)-Lactate + Propanoyl-CoA (R01449, EC 2.8.3.1). Catalysed by propionate CoA-transferase: LI86_13005.
  Methylglyoxal <=> Pyruvate. Methylglyoxal + NAD+ + H2O <=> Pyruvate + NADH + H+ (R00203, EC 1.2.1.22). Catalysed by lactaldehyde dehydrogenase / glycolaldehyde dehydrogenase: LI86_14110.
  Acetyl phosphate <=> Acetate. Acetyl phosphate + H2O <=> Acetate + Orthophosphate (R00317, EC 3.6.1.7). Catalysed by acylphosphatase: LI86_17060.
  Pyruvate <=> Acetyl-CoA. Acetyl-CoA + Formate <=> CoA + Pyruvate (R00212, EC 2.3.1.54). Catalysed by formate C-acetyltransferase: LI86_09840, LI86_17380.
  Pyruvate <=> (S)-Lactate. (S)-Lactate + NAD+ <=> Pyruvate + NADH + H+ (R00703, EC 1.1.1.27). Catalysed by L-lactate dehydrogenase: ldh (LI86_13350).
  Pyruvate <=> (R)-Lactate. (R)-Lactate + NAD+ <=> Pyruvate + NADH + H+ (R00704, EC 1.1.1.28). Catalysed by D-lactate dehydrogenase (quinone): LI86_08245; D-lactate dehydrogenase: LI86_14335.
  Pyruvate <=> L-Cysteine. L-Cysteine + H2O <=> Hydrogen sulfide + Pyruvate + Ammonia (R00782, EC 4.4.1.1, 4.4.1.13). Catalysed by cystathionine gamma-lyase: LI86_03735; cysteine-S-conjugate beta-lyase: LI86_03645; cysteine-S-conjugate beta-lyase: LI86_14060.
  L-Cystine <=> Thiocysteine. L-Cystine + H2O <=> Pyruvate + Ammonia + Thiocysteine (R02408, EC 4.4.1.1, 4.4.1.13). Catalysed by cystathionine gamma-lyase: LI86_03735; cysteine-S-conjugate beta-lyase: LI86_03645; cysteine-S-conjugate beta-lyase: LI86_14060.
  L-Cysteate <=> 3-Sulfopyruvate. L-Cysteate + 2-Oxoglutarate <=> 3-Sulfopyruvate + L-Glutamate (R02433, EC 2.6.1.1). Catalysed by aspartate aminotransferase: LI86_17260.
  D-Alanine <=> D-Alanyl-D-alanine. ATP + 2 D-Alanine <=> ADP + Orthophosphate + D-Alanyl-D-alanine (R01150, EC 6.3.2.4). Catalysed by D-alanine-D-alanine ligase: LI86_21000, ddl (LI86_22260).
  Pyruvate <=> Mercaptopyruvate. Mercaptopyruvate + Thioredoxin <=> Hydrogen sulfide + Pyruvate + Thioredoxin disulfide (R03105, EC 2.8.1.2). Catalysed by thiosulfate/3-mercaptopyruvate sulfurtransferase: sseA (LI86_06785).
  L-Cysteine <=> D-Cysteine (R00903, EC 5.1.1.10). Catalysed by amino-acid racemase: LI86_04855.
  D-Cysteine <=> Pyruvate. D-Cysteine + H2O <=> Hydrogen sulfide + Ammonia + Pyruvate (R01874, EC 4.4.1.15). Catalysed by D-cysteine desulfhydrase: LI86_09160.
  Pyruvate <=> Acetate. Pyruvate + Ubiquinone + H2O <=> Acetate + Ubiquinol + CO2 (R03145, EC 1.2.5.1). Catalysed by pyruvate dehydrogenase (quinone): LI86_17525.
  3-Sulfinylpyruvate <=> 3-Sulfino-L-alanine. 3-Sulfino-L-alanine + 2-Oxoglutarate <=> 3-Sulfinylpyruvate + L-Glutamate (R02619, EC 2.6.1.1). Catalysed by aspartate aminotransferase: LI86_17260.
  L-Cysteine + [Enzyme]-cysteine <=> [Enzyme]-S-sulfanylcysteine. [Enzyme]-cysteine + L-Cysteine <=> [Enzyme]-S-sulfanylcysteine + L-Alanine (R07460, EC 2.8.1.7). Catalysed by cysteine desulfurase: LI86_06735.
  Taurine <=> Sulfoacetaldehyde. Taurine + 2-Oxoglutarate <=> Sulfoacetaldehyde + L-Glutamate (R01684, EC 2.6.1.55). Catalysed by taurine---2-oxoglutarate transaminase: LI86_19235.

The pathway described above: Metabolic pathways - Klebsiella pneumoniae 34618
KEGG pathway kpnu01100
